AGORA2 Streptococcus sanguinis SK160: Lysine metabolism
Organism: Streptococcus sanguinis SK160
10 reactions and 11 genes.

- N2-Acetyl-L-aminoadipyl-delta-phosphate + NADPH -> N2-Acetyl-L-aminoadipate semialdehyde + NADP+ + phosphate in the cytosol. Lysine biosynthesis AAA pathway 2/AcetylCoA to Lysine, encoded by HMPREF9384_RS02990 or DQM63_RS05785 [WP_002902935.1].
- H2O + Lysopine + NADP+ <-> H+ + L-lysine + NADPH + Pyruvate in the cytosol. N2-(D-1-carboxylethyl)-L-lysine:NADP+ oxidoreductase (L-lysine-forming), encoded by WP_002912347.1 or HMPREF9384_RS03535.
- L-Aspartate 4-semialdehyde + Pyruvate <-> 4-hydroxy-tetrahydrodipicolinate + H2O + H+ in the cytosol. 4-hydroxy-tetrahydrodipicolinate synthase, encoded by 888812.3.1647.peg or 888812.3.272.peg.
- 4-hydroxy-tetrahydrodipicolinate + H+ + NADH <-> H2O + NAD+ + 2,3,4,5-Tetrahydrodipicolinate in the cytosol. 4-hydroxy-tetrahydrodipicolinate reductase, encoded by 888812.3.1546.peg.
- L-glutamate + H2O + H+ + 2,3,4,5-Tetrahydrodipicolinate -> LL-2,6-Diaminoheptanedioate + 2-Oxoglutarate in the cytosol. L,L-diaminopimelate aminotransferase (irreversible), encoded by 888812.3.694.peg.
- 2-Oxoglutarate + N6-Acetyl-LL-2,6-diaminoheptanedioate <-> N Acetyl L 2 amino 6 oxopimelate + L-glutamate in the cytosol. Acetyl-L,L-diaminopimelate aminotransferase (EC 2.6.1.-), encoded by 888812.3.695.peg.
- H2O + H+ + 2,3,4,5-Tetrahydrodipicolinate -> L-2-Amino-6-oxopimelate in the cytosol. 2,3,4,5-Tetrahydrodipicolinate conversion to L-2-Amino-6-oxopimelate (spontaneous), no gene assigned.
- NAD+ + 2,3,4,5-Tetrahydrodipicolinate <-> 2,3-Dihydrodipicolinate + H+ + NADH in the cytosol. 2,3,4,5-Tetrahydrodipicolinate:NAD+ oxidoreductase, encoded by WP_032913358.1.
- 2,3-Dihydrodipicolinate + H+ + NADPH -> NADP+ + 2,3,4,5-Tetrahydrodipicolinate in the cytosol. dihydrodipicolinate reductase (NADPH) (EC 1.3.1.26), encoded by WP_032913358.1.
- H2O + N6-Acetyl-LL-2,6-diaminoheptanedioate -> LL-2,6-Diaminoheptanedioate + Acetate in the cytosol. N-acetyl-L,L-diaminopimelate deacetylase irreversible, encoded by HMPREF9384_RS07565.